Path2Models BMID000000140417: Valine, leucine and isoleucine degradation
Organism: Oceanithermus profundus (strain DSM 14977 / NBRC 100410 / VKM B-2274 / 506)
25 reactions and 22 genes.
The model assigns no subsystems; reactions are grouped by the KEGG pathway of their KEGG reaction, so a group may be only a fragment of its pathway. Arrows are two-way because the pipeline did not curate directions.

1. Acetyl-CoA:acetyl-CoA C-acetyltransferase, EC 2.3.1.16, 2.3.1.9
   CoA + acetoacetyl-CoA(4-) <=> 2 acetyl-CoA(4-)  (intracellular)
   Genes: Ocepr_0905

2. (S)-3-hydroxy-3-methylglutaryl-CoA acetoacetate-lyase (acetyl-CoA-forming), EC 4.1.3.4
   acetoacetate + acetyl-CoA(4-) <=> (3S)-3-hydroxy-3-methylglutaryl-CoA(5-)  (intracellular)
   Genes: Ocepr_1340 or MetaCyc_GH5I_1370_MONOMER

3. (S)-3-Hydroxy-3-methylglutaryl-CoA hydro-lyase (trans-3-methylglutaconyl-CoA-forming), EC 4.2.1.18
   H2O + 3-methylglutaconyl-CoA <=> (3S)-3-hydroxy-3-methylglutaryl-CoA(5-)  (intracellular)
   Genes: Ocepr_1996

4. acetyl-CoA:propanoyl-CoA 2-C-acetyltransferase, EC 2.3.1.16, 2.3.1.9
   CoA + 2-methylacetoacetyl-CoA(4-) <=> acetyl-CoA(4-) + propionyl-CoA(4-)  (intracellular)
   Genes: Ocepr_0934

5. R07600, EC 1.2.4.4
   H(+) + [Dihydrolipoyllysine-residue (2-methylpropanoyl)transferase] S-(2-methylpropanoyl)dihydrolipoyllysine + Thiamine diphosphate <=> 2-Methyl-1-hydroxypropyl-TPP + Enzyme N6-(lipoyl)lysine  (intracellular)
   Genes: Ocepr_1750 or Ocepr_1751

6. R07599, EC 1.2.4.4
   2 H(+) + 3-methyl-2-oxobutanoate + Thiamine diphosphate <=> CO(2) + 2-Methyl-1-hydroxypropyl-TPP  (intracellular)
   Genes: Ocepr_1750 or Ocepr_1751

7. R07603, EC 1.2.4.4
   2 H(+) + (S)-3-methyl-2-oxovalerate + Thiamine diphosphate <=> CO(2) + 2-Methyl-1-hydroxybutyl-TPP  (intracellular)
   Genes: Ocepr_1750 or Ocepr_1751 or Ocepr_1753

8. R07604, EC 1.2.4.4
   H(+) + [Dihydrolipoyllysine-residue (2-methylpropanoyl)transferase] S-(2-methylbutanoyl)dihydrolipoyllysine + Thiamine diphosphate <=> 2-Methyl-1-hydroxybutyl-TPP + Enzyme N6-(lipoyl)lysine  (intracellular)
   Genes: Ocepr_1750 or Ocepr_1751 or Ocepr_1753

9. enzyme N6-(dihydrolipoyl)lysine:NAD+ oxidoreductase, EC 1.8.1.4
   H(+) + NADH(2-) + Enzyme N6-(lipoyl)lysine <=> dihydrolipoylprotein + NAD(+)  (intracellular)
   Genes: Ocepr_1753 or Ocepr_1224 or Ocepr_1225 or Ocepr_1761 or Ocepr_1762 or Ocepr_1750 or Ocepr_1751 or Ocepr_1752

10. (S)-2-methylbutanoyl-CoA:enzyme N6-(dihydrolipoyl)lysine S-(2-methylbutanoyl)transferase, EC 2.3.1.168
   dihydrolipoylprotein + 2-methylbutanoyl-CoA <=> CoA + [Dihydrolipoyllysine-residue (2-methylpropanoyl)transferase] S-(2-methylbutanoyl)dihydrolipoyllysine  (intracellular)
   Genes: Ocepr_1750 or Ocepr_1751 or Ocepr_1753

11. (S)-Methylmalonate semialdehyde:NAD+ oxidoreductase, EC 1.2.1.3
   H2O + NAD(+) + (S)-methylmalonate semialdehyde <=> 2 H(+) + NADH(2-) + methylmalonate(2-)  (intracellular)
   Genes: Ocepr_1159

12. 3-Hydroxy-2-methylpropanoate:NAD+ oxidoreductase, EC 1.1.1.31, 1.1.1.35
   3-hydroxy-2-isobutyrate + NAD(+) <=> H(+) + NADH(2-) + (S)-methylmalonate semialdehyde  (intracellular)
   Genes: Ocepr_1773

13. L-leucine:NAD+ oxidoreductase (deaminating), EC 1.4.1.9
   H(+) + NADH(2-) + NH4(+) + 4-methyl-2-oxopentanoate <=> L-leucine zwitterion + H2O + NAD(+)  (intracellular)
   Genes: Ocepr_1966

14. L-Leucine:2-oxoglutarate aminotransferase, EC 2.6.1.42, 2.6.1.6, 2.6.1.67
   4-methyl-2-oxopentanoate + L-glutamate <=> L-leucine zwitterion + 2-oxoglutarate  (intracellular)
   Genes: Ocepr_1966 or MetaCyc_GH5I_2010_MONOMER

15. L-Valine:2-oxoglutarate aminotransferase, EC 2.6.1.42, 2.6.1.6
   3-methyl-2-oxobutanoate + L-glutamate <=> L-valine zwitterion + 2-oxoglutarate  (intracellular)
   Genes: Ocepr_1966 or MetaCyc_GH5I_2010_MONOMER

16. L-Isoleucine:2-oxoglutarate aminotransferase, EC 2.6.1.42, 2.6.1.67
   2-oxoglutarate + L-isoleucine zwitterion <=> (S)-3-methyl-2-oxovalerate + L-glutamate  (intracellular)
   Genes: Ocepr_1966 or MetaCyc_GH5I_2010_MONOMER

17. L-Isoleucine:oxygen oxidoreductase (deaminating), EC 1.4.3.2
   H2O + L-isoleucine zwitterion + dioxygen <=> NH4(+) + hydrogen peroxide + (S)-3-methyl-2-oxovalerate  (intracellular)
   Genes: Ocepr_1966

18. L-Valine:NAD+ oxidoreductase(deaminating), EC 1.4.1.23, 1.4.1.9
   H(+) + NADH(2-) + NH4(+) + 3-methyl-2-oxobutanoate <=> L-valine zwitterion + H2O + NAD(+)  (intracellular)
   Genes: Ocepr_1966

19. R07602, EC 1.2.4.4
   H(+) + [Dihydrolipoyllysine-residue (2-methylpropanoyl)transferase] S-(3-methylbutanoyl)dihydrolipoyllysine + Thiamine diphosphate <=> 3-Methyl-1-hydroxybutyl-TPP + Enzyme N6-(lipoyl)lysine  (intracellular)
   Genes: Ocepr_1750 or Ocepr_1751

20. R07601, EC 1.2.4.4
   2 H(+) + 4-methyl-2-oxopentanoate + Thiamine diphosphate <=> CO(2) + 3-Methyl-1-hydroxybutyl-TPP  (intracellular)
   Genes: Ocepr_1750 or Ocepr_1751

21. (R)-Methylmalonyl-CoA CoA-carbonylmutase, EC 5.4.99.2
   succinyl-CoA(5-) <=> (R)-methylmalonyl-CoA(5-)  (intracellular)
   Genes: Ocepr_0754 or Ocepr_0869 or Ocepr_0957

22. Methylmalonyl-CoA epimerase, EC 5.1.99.1
   (R)-methylmalonyl-CoA(5-) <=> (S)-methylmalonyl-CoA(5-)  (intracellular)
   Genes: Ocepr_0468

23. 2-methylpropanoyl-CoA:(acceptor) 2,3-oxidoreductase, EC 1.3.8.1, 1.3.8.7, 1.3.99.-, 1.3.99.12
   AH2 + methacrylyl-CoA <=> isobutyryl-CoA + an oxidized electron acceptor  (intracellular)
   Genes: Ocepr_1721

24. (S)-2-methylbutanoyl-CoA:acceptor 2,3-oxidoreductase, EC 1.3.8.1, 1.3.8.7, 1.3.99.12, 1.3.99.2, 1.3.99.3
   AH2 + 2-methylbut-2-enoyl-CoA <=> 2-methylbutanoyl-CoA + an oxidized electron acceptor  (intracellular)
   Genes: Ocepr_1721

25. 3-methylbutanoyl-CoA:(acceptor) 2,3-oxidoreductase, EC 1.3.8.4, 1.3.8.7, 1.3.99.10, 1.3.99.3
   H(+) + isovaleryl-CoA + FAD <=> H(+) + FADH2 + 3-methylbut-2-enoyl-CoA  (intracellular)
   Genes: Ocepr_1721